# Biosynthesis of nucleotide sugars - Roseivivax marinus
KEGG pathway rmh01250
Organism: Roseivivax marinus (Prokaryotes > Bacteria > Alphaproteobacteria > Roseivivax)
The steps and any description are KEGG's general ones. This genome's genes are matched to them by orthology.
Class: Pathway map

## UDP-MurNAc biosynthesis, Fru-6P => UDP-MurNAc (module M00995, complete in this genome)
(1) D-Fructose 6-phosphate => D-Glucosamine 6-phosphate. L-Glutamine + D-Fructose 6-phosphate <=> L-Glutamate + D-Glucosamine 6-phosphate (R00768, EC 2.6.1.16). Catalysed by glutamine---fructose-6-phosphate transaminase (isomerizing): glmS (LVO79_04055), glmS (LVO79_20775).
(2) D-Glucosamine 6-phosphate => alpha-D-Glucosamine 1-phosphate. alpha-D-Glucosamine 1-phosphate <=> D-Glucosamine 6-phosphate (R02060, EC 5.4.2.10). Catalysed by phosphoglucosamine mutase: glmM (LVO79_08830).
(3) alpha-D-Glucosamine 1-phosphate => N-Acetyl-alpha-D-glucosamine 1-phosphate. Acetyl-CoA + alpha-D-Glucosamine 1-phosphate <=> CoA + N-Acetyl-alpha-D-glucosamine 1-phosphate (R05332, EC 2.3.1.157). Catalysed by bifunctional UDP-N-acetylglucosamine pyrophosphorylase / glucosamine-1-phosphate N-acetyltransferase: glmU (LVO79_04060).
(4) N-Acetyl-alpha-D-glucosamine 1-phosphate => UDP-N-acetyl-alpha-D-glucosamine. UTP + N-Acetyl-alpha-D-glucosamine 1-phosphate <=> Diphosphate + UDP-N-acetyl-alpha-D-glucosamine (R00416, EC 2.7.7.23). Catalysed by bifunctional UDP-N-acetylglucosamine pyrophosphorylase / glucosamine-1-phosphate N-acetyltransferase: glmU.
(5) UDP-N-acetyl-alpha-D-glucosamine => UDP-N-acetyl-3-(1-carboxyvinyl)-D-glucosamine. Phosphoenolpyruvate + UDP-N-acetyl-alpha-D-glucosamine <=> UDP-N-acetyl-3-(1-carboxyvinyl)-D-glucosamine + Orthophosphate (R00660, EC 2.5.1.7). Catalysed by UDP-N-acetylglucosamine 1-carboxyvinyltransferase: murA (LVO79_03000).
(6) UDP-N-acetyl-3-(1-carboxyvinyl)-D-glucosamine => UDP-N-acetylmuramate. UDP-N-acetylmuramate + NAD+ <=> UDP-N-acetyl-3-(1-carboxyvinyl)-D-glucosamine + NADH + H+ (R03191, EC 1.3.1.98). Catalysed by UDP-N-acetylmuramate dehydrogenase: murB (LVO79_05790), murB (LVO79_11970). Alternatively: UDP-N-acetylmuramate + NADP+ <=> UDP-N-acetyl-3-(1-carboxyvinyl)-D-glucosamine + NADPH + H+ (R03192, EC 1.3.1.98). Catalysed by UDP-N-acetylmuramate dehydrogenase: murB.

## dTDP-L-Rha biosynthesis, Glc-1P => dTDP-L-Rha (module M00793, complete in this genome)
(1) D-Glucose 1-phosphate => dTDP-glucose. dTTP + D-Glucose 1-phosphate <=> Diphosphate + dTDP-glucose (R02328, EC 2.7.7.24). Catalysed by glucose-1-phosphate thymidylyltransferase: rfbA (LVO79_17250).
(2) dTDP-glucose => dTDP-4-oxo-6-deoxy-D-glucose. dTDP-glucose <=> dTDP-4-oxo-6-deoxy-D-glucose + H2O (R06513, EC 4.2.1.46). Catalysed by dTDP-glucose 4,6-dehydratase: rfbB (LVO79_17260).
(3) dTDP-4-oxo-6-deoxy-D-glucose <=> dTDP-4-dehydro-beta-L-rhamnose (R06514, EC 5.1.3.13). Catalysed by dTDP-4-dehydrorhamnose 3,5-epimerase: rfbC (LVO79_17265).
(4) dTDP-4-dehydro-beta-L-rhamnose => dTDP-L-rhamnose. dTDP-L-rhamnose + NADP+ <=> dTDP-4-dehydro-beta-L-rhamnose + NADPH + H+ (R02777, EC 1.1.1.133). Catalysed by dTDP-4-dehydrorhamnose reductase: rfbD (LVO79_17255).

## UDP-Glc biosynthesis, Glc => UDP-Glc (module M00549, complete in this genome)
(1) alpha-D-Glucose => alpha-D-Glucose 6-phosphate. ATP + alpha-D-Glucose <=> ADP + alpha-D-Glucose 6-phosphate (R01786, EC 2.7.1.2). Catalysed by glucokinase: LVO79_07715.
(2) alpha-D-Glucose 6-phosphate => D-Glucose 1-phosphate. D-Glucose 1-phosphate <=> alpha-D-Glucose 6-phosphate (R00959, EC 5.4.2.2). Catalysed by phosphoglucomutase: LVO79_08215.
(3) D-Glucose 1-phosphate => UDP-glucose. UTP + D-Glucose 1-phosphate <=> Diphosphate + UDP-glucose (R00289, EC 2.7.7.9). Catalysed by UTP--glucose-1-phosphate uridylyltransferase: LVO79_08170, galU (LVO79_14710).

## GDP-Man biosynthesis, Fru-6P => GDP-Man (module M01000, complete in this genome)
(1) D-Fructose 6-phosphate <=> D-Mannose 6-phosphate. D-Mannose 6-phosphate <=> D-Fructose 6-phosphate (R00772, EC 5.3.1.8). Catalysed by mannose-1-phosphate guanylyltransferase / mannose-6-phosphate isomerase: LVO79_09310, LVO79_18280.
(2) D-Mannose 6-phosphate <=> D-Mannose 1-phosphate (R01818, EC 5.4.2.8). Catalysed by phosphomannomutase: LVO79_18305.
(3) D-Mannose 1-phosphate => GDP-mannose. GTP + D-Mannose 1-phosphate <=> Diphosphate + GDP-mannose (R00885, EC 2.7.7.13). Catalysed by mannose-1-phosphate guanylyltransferase / mannose-6-phosphate isomerase: LVO79_09310, LVO79_18280.

## UDP-GlcA/GalA biosynthesis, UDP-Glc => UDP-GlcA => UDP-GalA (module M00999, complete in this genome)
(1) UDP-glucose => UDP-glucuronate. UDP-glucose + H2O + 2 NAD+ <=> UDP-glucuronate + 2 NADH + 2 H+ (R00286, EC 1.1.1.22). Catalysed by UDPglucose 6-dehydrogenase: LVO79_17235.
(2) UDP-glucuronate <=> UDP-D-galacturonate (R01385, EC 5.1.3.6). Catalysed by UDP-glucuronate 4-epimerase: LVO79_00515.

## CMP-KDO biosynthesis, ribulose-5P => CMP-KDO (module M00063, partly present)
(1) D-Ribulose 5-phosphate => D-Arabinose 5-phosphate. D-Arabinose 5-phosphate <=> D-Ribulose 5-phosphate (R01530, EC 5.3.1.13). Catalysed by arabinose-5-phosphate isomerase: LVO79_00500.
(2) D-Arabinose 5-phosphate => 3-Deoxy-D-manno-octulosonate 8-phosphate. 3-Deoxy-D-manno-octulosonate 8-phosphate + Orthophosphate <=> Phosphoenolpyruvate + D-Arabinose 5-phosphate + H2O (R03254, EC 2.5.1.55). Catalysed by 2-dehydro-3-deoxyphosphooctonate aldolase (KDO 8-P synthase): kdsA (LVO79_00510).
(3) 3-Deoxy-D-manno-octulosonate 8-phosphate => 3-Deoxy-D-manno-octulosonate. Reaction R03350. No gene is listed for this step.
(4) 3-Deoxy-D-manno-octulosonate => CMP-3-deoxy-D-manno-octulosonate. CTP + 3-Deoxy-D-manno-octulosonate <=> Diphosphate + CMP-3-deoxy-D-manno-octulosonate (R03351, EC 2.7.7.38). Catalysed by 3-deoxy-manno-octulosonate cytidylyltransferase (CMP-KDO synthetase): LVO79_00505.

## UDP-MurNAc biosynthesis, anhMurNAc => UDP-MurNAc (module M00996, partly present)
(1) 1,6-Anhydro-N-acetyl-beta-muramate => N-Acetylmuramic acid 6-phosphate. ATP + 1,6-Anhydro-N-acetyl-beta-muramate + H2O <=> ADP + N-Acetylmuramic acid 6-phosphate (R12755, EC 2.7.1.170). Catalysed by anhydro-N-acetylmuramic acid kinase: LVO79_04040.
(2) N-Acetylmuramic acid 6-phosphate => N-Acetylmuramate. Reaction R11785. No gene is listed for this step.
(3) N-Acetylmuramate => N-Acetylmuramic acid alpha-1-phosphate. N-Acetylmuramate + ATP <=> N-Acetylmuramic acid alpha-1-phosphate + ADP (R11024, EC 2.7.1.221). Catalysed by N-acetylmuramate 1-kinase: LVO79_16590.
(4) N-Acetylmuramic acid alpha-1-phosphate => UDP-N-acetylmuramate. N-Acetylmuramic acid alpha-1-phosphate + UTP <=> UDP-N-acetylmuramate + Diphosphate (R11025, EC 2.7.7.99). Catalysed by N-acetyl-alpha-D-muramate 1-phosphate uridylyltransferase: LVO79_16585.

## UDP-GalNAcA biosynthesis, UDP-GlcNAc => UDP-GalNAcA (module M01036, partly present)
(1) UDP-N-acetyl-alpha-D-glucosamine => UDP-N-acetyl-2-amino-2-deoxy-D-glucuronate. UDP-N-acetyl-alpha-D-glucosamine + 2 NAD+ + H2O <=> UDP-N-acetyl-2-amino-2-deoxy-D-glucuronate + 2 NADH + 2 H+ (R00421, EC 1.1.1.136). Catalysed by UDP-N-acetyl-D-glucosamine/UDP-N-acetyl-D-galactosamine dehydrogenase: LVO79_20755.
(2) UDP-N-acetyl-2-amino-2-deoxy-D-glucuronate <=> UDP-N-acetyl-D-galactosaminuronic acid. Reaction R08706. No gene is listed for this step.
(3) From the substrate of step 1: UDP-N-acetyl-alpha-D-glucosamine <=> UDP-N-acetyl-D-galactosamine. Reaction R00418. No gene is listed for this step.
(4) UDP-N-acetyl-D-galactosamine => UDP-N-acetyl-D-galactosaminuronic acid. UDP-N-acetyl-D-galactosamine + 2 NAD+ + H2O <=> UDP-N-acetyl-D-galactosaminuronic acid + 2 NADH + 2 H+ (R06894, EC 1.1.1.-). Catalysed by UDP-N-acetyl-D-glucosamine/UDP-N-acetyl-D-galactosamine dehydrogenase: LVO79_20755.

## Further reactions
* D-Glucose 1-phosphate => CDP-glucose. CTP + D-Glucose 1-phosphate <=> Diphosphate + CDP-glucose (R00956, EC 2.7.7.33). Catalysed by glucose-1-phosphate cytidylyltransferase: rfbF (LVO79_09360).
* UDP-glucose <=> UDP-alpha-D-galactose (R00291, EC 5.1.3.2). Catalysed by UDP-glucose 4-epimerase: galE (LVO79_14715), galE (LVO79_16560).
* D-Glucose 1-phosphate => ADP-glucose. ATP + D-Glucose 1-phosphate <=> Diphosphate + ADP-glucose (R00948, EC 2.7.7.27). Catalysed by glucose-1-phosphate adenylyltransferase: glgC (LVO79_08195).
* GDP-mannose => GDP-D-mannuronate. GDP-mannose + H2O + 2 NAD+ <=> GDP-D-mannuronate + 2 NADH + 2 H+ (R00880, EC 1.1.1.132). Catalysed by GDP-mannose 6-dehydrogenase: LVO79_06000.
* alpha-D-Glucose 6-phosphate <=> D-Fructose 6-phosphate (R13199, EC 5.3.1.9). Catalysed by glucose-6-phosphate isomerase: pgi (LVO79_10805).
* UDP-glucose => UDP-6-sulfoquinovose. UDP-glucose + Sulfite <=> UDP-6-sulfoquinovose + H2O (R05775, EC 3.13.1.1). Catalysed by UDP-sulfoquinovose synthase: LVO79_11155.
* N-Acetyl-D-glucosamine => N-Acetyl-alpha-D-glucosamine 1-phosphate. N-Acetyl-D-glucosamine + ATP <=> N-Acetyl-alpha-D-glucosamine 1-phosphate + ADP (R08968, EC 2.7.1.162, 2.7.1.-). Catalysed by N-acetylmuramate 1-kinase: LVO79_16590.
* D-Fructose => D-Fructose 6-phosphate. ATP + D-Fructose <=> ADP + D-Fructose 6-phosphate (R00760, EC 2.7.1.4). Catalysed by fructokinase: LVO79_00800.

## Modules complete in this genome
* UDP-Glc biosynthesis, Glc => UDP-Glc (M00549)
* dTDP-L-Rha biosynthesis, Glc-1P => dTDP-L-Rha (M00793)
* UDP-GlcNAc biosynthesis, prokaryotes, Fru-6P => UDP-GlcNAc (M00909)
* UDP-MurNAc biosynthesis, Fru-6P => UDP-MurNAc (M00995)
* UDP-GlcA/GalA biosynthesis, UDP-Glc => UDP-GlcA => UDP-GalA (M00999)
* GDP-Man biosynthesis, Fru-6P => GDP-Man (M01000)
